# Cardiolipin Biosynthesis CL(14:0/22:5(7Z,10Z,13Z,16Z,19Z)/18:2(9Z,12Z)/18:1(9Z)) (SMP0299237)

Organism: Mus musculus
Category: Metabolite Pathway / Metabolic

## Summary
Cardiolipin (CL) is an important component of the inner mitochondrial membrane where it constitutes about 20% of the total lipid composition. It is essential for the optimal function of numerous enzymes that are involved in mitochondrial energy metabolism (Wikipedia). Cardiolipin biosynthesis occurs mainly in the mitochondria, but there also exists an alternative synthesis route for CDP-diacylglycerol that takes place in the endoplasmic reticulum. This second route may supplement this pathway. All membrane-localized enzymes are coloured dark green in the image. First, dihydroxyacetone phosphate (or glycerone phosphate) from glycolysis is used by the cytosolic enzyme glycerol-3-phosphate dehydrogenase [NAD(+)] to synthesize sn-glycerol 3-phosphate. Second, the mitochondrial outer membrane enzyme glycerol-3-phosphate acyltransferase esterifies an acyl-group to the sn-1 position of sn-glycerol 3-phosphate to form 1-acyl-sn-glycerol 3-phosphate (lysophosphatidic acid or LPA). Third, the enzyme 1-acyl-sn-glycerol-3-phosphate acyltransferase converts LPA into phosphatidic acid (PA or 1,2-diacyl-sn-glycerol 3-phosphate) by esterifying an acyl-group to the sn-2 position of the glycerol backbone. PA is then transferred to the inner mitochondrial membrane to continue cardiolipin synthesis. Fourth, magnesium-dependent phosphatidate cytidylyltransferase catalyzes the conversion of PA into CDP-diacylglycerol. Fifth, CDP-diacylglycerol--glycerol-3-phosphate 3-phosphatidyltransferase synthesizes phosphatidylglycerophosphate (PGP). Sixth, phosphatidylglycerophosphatase and protein-tyrosine phosphatase dephosphorylates PGP to form phosphatidylglycerol (PG). Last, cardiolipin synthase catalyzes the synthesis of cardiolipin by transferring a phosphatidyl group from a second CDP-diacylglycerol to PG. It requires a divalent metal cation cofactor.

## References
PMID 3027100, PMID 3755721, PMID 3015943, PMID 1721057, PMID 16682971, PMID 16141072